Path2Models BMID000000141257: Arginine and proline metabolism
Organism: Bacillus thuringiensis (strain BMB171)
57 reactions and 110 genes.
The model assigns no subsystems; reactions are grouped by the KEGG pathway of their KEGG reaction, so a group may be only a fragment of its pathway. Arrows are two-way because the pipeline did not curate directions.

reaction | equation | compartment | EC | gene rule | PMID
MNXR32767_i: L-Glutamate:ammonia ligase (ADP-forming) | H(+) + L-glutamine zwitterion + ADP + phosphate <=> NH4(+) + ATP + L-glutamate | intracellular | 6.3.1.2 | BMB171_C3378 or BMB171_C0425 or BMB171_C2828 or MetaCyc_GJBQ_3493_MONOMER | -
MNXR32818_i: L-glutamate:NAD+ oxidoreductase (deaminating) | H2O + NAD(+) + L-glutamate <=> H(+) + NADH(2-) + NH4(+) + 2-oxoglutarate | intracellular | 1.4.1.2, 1.4.1.3, 1.4.1.4 | BMB171_C1324 or BMB171_C0452 or BMB171_C1377 or MetaCyc_GJBQ_1437_MONOMER | -
MNXR30610_i: N2-Acetyl-L-ornithine:2-oxoglutarate aminotransferase | 2-oxoglutarate + N(2)-acetyl-L-ornithine zwitterion <=> 2-acetamido-5-oxopentanoate + L-glutamate | intracellular | 2.6.1.11 | BMB171_C2703 or BMB171_C3792 or MetaCyc_GJBQ_2818_MONOMER or MetaCyc_GJBQ_3908_MONOMER | -
MNXR571_i: N-acetyl-L-glutamate-5-semialdehyde:NADP+ 5-oxidoreductase (phosphrylating) | H(+) + N-acetyl-L-gamma-glutamyl phosphate(3-) + NADPH <=> 2-acetamido-5-oxopentanoate + NADP(+) + phosphate | intracellular | 1.2.1.38 | BMB171_C3795 or MetaCyc_GJBQ_3911_MONOMER | -
MNXR32829_i: (S)-1-pyrroline-5-carboxylate:NADP+ oxidoreductase | 2 H2O + (S)-1-pyrroline-5-carboxylate + NADP(+) <=> H(+) + NADPH + L-glutamate | intracellular | 1.5.1.12 | BMB171_C0286 or MetaCyc_GJBQ_356_MONOMER | -
MNXR32746_i: L-Glutamine amidohydrolase | H2O + L-glutamine zwitterion <=> NH4(+) + L-glutamate | intracellular | 1.4.1.13, 1.4.7.1, 3.5.1.2, 3.5.1.38, 4.3.3.6, 6.3.5.4, 6.3.5.5 | BMB171_C0425 or BMB171_C2828 or BMB171_C3378 or MetaCyc_GJBQ_495_MONOMER or MetaCyc_GJBQ_522_MONOMER or MetaCyc_GJBQ_1126_MONOMER or MetaCyc_GJBQ_1677_MONOMER or MetaCyc_GJBQ_1726_MONOMER or MetaCyc_GJBQ_2096_MONOMER or MetaCyc_GJBQ_2943_MONOMER or MetaCyc_GJBQ_3431_MONOMER or MetaCyc_GJBQ_3667_MONOMER or MetaCyc_GJBQ_3668_MONOMER | -
MNXR32068_i: (S)-1-pyrroline-5-carboxylate:NAD+ oxidoreductase | 2 H2O + (S)-1-pyrroline-5-carboxylate + NAD(+) <=> H(+) + NADH(2-) + L-glutamate | intracellular | 1.5.1.-, 1.5.1.12 | BMB171_C0286 | -
MNXR30582_i: acetyl-CoA:L-glutamate N-acetyltransferase | H(+) + CoA + N-acetyl-L-glutamate(2-) <=> acetyl-CoA(4-) + L-glutamate | intracellular | 2.1.4.1, 2.3.1.1 | BMB171_C0729 or BMB171_C3794 or MetaCyc_GJBQ_3910_MONOMER | -
MNXR4515_i: acetyl-CoA:putrescine N-acetyltransferase | H(+) + N-acetylputrescinium + CoA <=> putrescine + acetyl-CoA(4-) | intracellular | 2.3.1.57 | BMB171_C1803 or BMB171_C2408 or BMB171_C4687 or MetaCyc_GJBQ_1916_MONOMER or MetaCyc_GJBQ_2523_MONOMER or MetaCyc_GJBQ_4831_MONOMER | -
MNXR4892_i: S-adenosylmethioninamine:putrescine 3-aminopropyltransferase | H(+) + spermidine(3+) + 5'-S-methyl-5'-thioadenosine <=> putrescine + S-adenosylmethioninaminium | intracellular | 2.5.1.16 | BMB171_C4804 or BMB171_C4965 or MetaCyc_GJBQ_4949_MONOMER or MetaCyc_GJBQ_5110_MONOMER | -
MNXR484_i: S-adenosyl-L-methionine carboxy-lyase [(5-deoxy-5-adenosyl)(3-aminopropyl)methylsulfonium-forming] | H(+) + S-adenosyl-L-methionine <=> CO(2) + S-adenosylmethioninaminium | intracellular | 4.1.1.50 | BMB171_C4224 or MetaCyc_GJBQ_4343_MONOMER | -
MNXR4895_i: S-adenosylmethioninamine:spermidine 3-aminopropyltransferase | H(+) + 5'-S-methyl-5'-thioadenosine + spermine(4+) <=> spermidine(3+) + S-adenosylmethioninaminium | intracellular | 2.5.1.16, 2.5.1.22 | BMB171_C4804 or BMB171_C4965 | -
MNXR1064_i: ATP:carbamate phosphotransferase | 2 H(+) + carbamoyl phosphate(2-) + ADP <=> CO(2) + NH4(+) + ATP | intracellular | 2.7.2.2 | BMB171_C0351 or MetaCyc_GJBQ_421_MONOMER | -
MNXR4440_i: L-Proline,2-oxoglutarate:oxygen oxidoreductase (4-hydroxylating) | CO(2) + succinate(2-) + trans-4-hydroxy-L-proline zwitterion <=> L-proline + 2-oxoglutarate + dioxygen | intracellular | 1.14.11.-, 1.14.11.2, 1.14.11.29 | BMB171_C3904 or MetaCyc_GJBQ_4020_MONOMER | -
MNXR32762_i: L-Ornithine:2-oxo-acid aminotransferase | L-ornithinium(1+) + 2-oxoglutarate <=> L-glutamic 5-semialdehyde zwitterion + L-glutamate | intracellular | 2.6.1.13 | BMB171_C1011 | -
MNXR32297_i: L-Glutamate 5-semialdehyde:NAD+ oxidoreductase | H2O + L-glutamic 5-semialdehyde zwitterion + NAD(+) <=> 2 H(+) + NADH(2-) + L-glutamate | intracellular | 1.5.1.12 | BMB171_C0286 | -
MNXR33559_i: N2-Acetyl-L-ornithine:L-glutamate N-acetyltransferase | L-ornithinium(1+) + N-acetyl-L-glutamate(2-) <=> N(2)-acetyl-L-ornithine zwitterion + L-glutamate | intracellular | 2.3.1.35 | BMB171_C3794 or BMB171_C0419 or BMB171_C2026 or MetaCyc_GJBQ_3910_MONOMER | -
MNXR437_i: N2-Acetyl-L-ornithine amidohydrolase | H2O + N(2)-acetyl-L-ornithine zwitterion <=> L-ornithinium(1+) + acetate | intracellular | 3.5.1.14, 3.5.1.16 | BMB171_C0419 or BMB171_C2026 or BMB171_C3794 or MetaCyc_GJBQ_489_MONOMER or MetaCyc_GJBQ_2139_MONOMER | -
MNXR3940_i: Carbamoyl-phosphate:L-ornithine carbamoyltransferase | H(+) + L-citrulline zwitterion + phosphate <=> L-ornithinium(1+) + carbamoyl phosphate(2-) | intracellular | 2.1.3.3 | BMB171_C0349 or BMB171_C3791 or MetaCyc_GJBQ_419_MONOMER or MetaCyc_GJBQ_3907_MONOMER | -
MNXR780_i: L-Arginine amidinohydrolase | H2O + L-argininium(1+) <=> L-ornithinium(1+) + urea | intracellular | 3.5.3.1 | BMB171_C0148 or MetaCyc_GJBQ_186_MONOMER | -
MNXR3985_i: L-ornithine ammonia-lyase (cyclizing; L-proline-forming) | L-ornithinium(1+) <=> L-proline + NH4(+) | intracellular | 4.3.1.12 | BMB171_C0785 or MetaCyc_GJBQ_897_MONOMER | -
MNXR55041_i: 4-Guanidinobutanamide amidohydrolase | H2O + 4-guanidiniumylbutanamide(1+) <=> 4-guanidinobutanoic acid zwitterion + NH4(+) | intracellular | 3.5.1.4 | BMB171_C1710 or BMB171_C1841 or MetaCyc_GJBQ_1526_MONOMER or MetaCyc_GJBQ_1954_MONOMER | -
MNXR55048_i: N-Acetylputrescine:oxygen oxidoreductase(deaminating)(flavin-containing) | H(+) + NH4(+) + 4-acetamidobutanal + hydrogen peroxide <=> H(+) + N-acetylputrescinium + H2O + dioxygen | intracellular | 1.4.3.4 | BMB171_C1713 or BMB171_C1799 | -
MNXR6538_i: N-Acetylputrescine acetylhydrolase | putrescine + acetate <=> N-acetylputrescinium + H2O | intracellular | 3.5.1.62 | BMB171_C1803 or BMB171_C2408 or BMB171_C4687 | -
MNXR55774_i: L-Arginine,NADPH:oxygen oxidoreductase (N-(omega)-hydroxyarginine-forming) | H(+) + dioxygen + NADPH + L-argininium(1+) <=> H(+) + N(omega)-hydroxyarginine + H2O + NADP(+) | intracellular | 1.14.13.165, 1.14.13.39 | BMB171_C5040 or MetaCyc_GJBQ_5184_MONOMER | -
MNXR55820_i: L-Proline:NADP+ 5-oxidoreductase | 2 H(+) + (S)-1-pyrroline-5-carboxylate + NADPH <=> L-proline + NADP(+) | intracellular | 1.5.1.2 | BMB171_C0181 or BMB171_C2679 or BMB171_C2821 or BMB171_C3799 or BMB171_C4616 or MetaCyc_GJBQ_219_MONOMER or MetaCyc_GJBQ_2794_MONOMER or MetaCyc_GJBQ_2936_MONOMER or MetaCyc_GJBQ_3915_MONOMER | -
MNXR3012_i: trans-4-Hydroxy-L-proline:NADP+ 5-oxidoreductase | H(+) + H(+) + NADPH + 1-pyrroline-3-hydroxy-5-carboxylate <=> NADP(+) + trans-4-hydroxy-L-proline zwitterion | intracellular | 1.5.1.12, 1.5.1.2 | BMB171_C0181 or BMB171_C2679 or BMB171_C2821 or BMB171_C3799 | -
MNXR3011_i: trans-4-Hydroxy-L-proline:NAD+ 5-oxidoreductase | H(+) + H(+) + NADH(2-) + 1-pyrroline-3-hydroxy-5-carboxylate <=> NAD(+) + trans-4-hydroxy-L-proline zwitterion | intracellular | 1.5.1.12, 1.5.1.2 | BMB171_C0181 or BMB171_C2679 or BMB171_C2821 or BMB171_C3799 | -
MNXR59472_i: trans-4-Hydroxy-L-proline:(acceptor) oxidoreductase | H(+) + FADH2 + 1-pyrroline-3-hydroxy-5-carboxylate <=> trans-4-hydroxy-L-proline zwitterion + FAD | intracellular | 1.5.-.-, 1.5.1.12, 1.5.99.8 | BMB171_C0181 or BMB171_C2679 or BMB171_C2821 or BMB171_C3799 | -
MNXR4062_i: L-Proline:NAD+ 5-oxidoreductase | H(+) + H(+) + NADH(2-) + (S)-1-pyrroline-5-carboxylate <=> L-proline + NAD(+) | intracellular | 1.5.1.2, 1.5.99.8 | BMB171_C0181 or BMB171_C2679 or BMB171_C2821 or BMB171_C3799 or BMB171_C4616 | -
MNXR26532_i: L-1-Pyrroline-3-hydroxy-5-carboxylate:NAD+ oxidoreductase | 2 H2O + NAD(+) + 1-pyrroline-3-hydroxy-5-carboxylate <=> H(+) + NADH(2-) + 4-hydroxy-L-glutamate(1-) | intracellular | 1.5.1.-, 1.5.1.12 | BMB171_C0286 or MetaCyc_GJBQ_356_MONOMER | -
MNXR26535_i: L-1-Pyrroline-3-hydroxy-5-carboxylate:NADP+ oxidoreductase | 2 H2O + NADP(+) + 1-pyrroline-3-hydroxy-5-carboxylate <=> H(+) + 4-hydroxy-L-glutamate(1-) + NADPH | intracellular | 1.5.1.12 | BMB171_C0286 | -
MNXR54919_i: L-erythro-4-Hydroxyglutamate:NAD+ oxidoreductase | H2O + L-4-hydroxyglutamate semialdehyde + NAD(+) <=> 2 H(+) + NADH(2-) + 4-hydroxy-L-glutamate(1-) | intracellular | 1.5.1.12, 1.5.99.8 | BMB171_C0286 or BMB171_C4616 | -
MNXR59766_i: L-erythro-4-hydroxyglutamate:2-oxoglutarate aminotransferase | 2-oxoglutarate + 4-hydroxy-L-glutamate(1-) <=> L-glutamate + D-4-hydroxy-2-oxoglutarate | intracellular | 2.6.1.1, 2.6.1.23 | BMB171_C1377 or BMB171_C1987 or BMB171_C4828 | -
MNXR59767_i: D-Aspartate:2-oxoglutarate aminotransferase | 4-hydroxy-L-glutamate(1-) + oxaloacetate <=> D-4-hydroxy-2-oxoglutarate + D-aspartate(1-) | intracellular | 2.6.1.21 | BMB171_C1987 or BMB171_C4828 or BMB171_C1377 | -
MNXR32778_i: ATP:L-glutamate 5-phosphotransferase | ATP + L-glutamate <=> L-gamma-glutamyl phosphate(2-) + ADP | intracellular | 2.7.2.11 | BMB171_C2678 or MetaCyc_GJBQ_2793_MONOMER | -
MNXR2454_i: L-glutamate-5-semialdehyde:NADP+ 5-oxidoreductase (phosphorylating) | H(+) + L-gamma-glutamyl phosphate(2-) + NADPH <=> L-glutamic 5-semialdehyde zwitterion + NADP(+) + phosphate | intracellular | 1.2.1.41 | BMB171_C2677 or MetaCyc_GJBQ_2792_MONOMER | -
MNXR2453_i: R03314 | H(+) + H2O + (S)-1-pyrroline-5-carboxylate <=> L-glutamic 5-semialdehyde zwitterion | intracellular | - | - | -
MNXR55775_i: N-(omega)-Hydroxyarginine,NADPH:oxygen oxidoreductase (nitric-oxide-forming) | H(+) + 2 H2O + 2 L-citrulline zwitterion + 2 nitric oxide + NADP(+) <=> 2 H(+) + 2 N(omega)-hydroxyarginine + 2 dioxygen + NADPH | intracellular | 1.14.13.165, 1.14.13.39 | BMB171_C5040 or MetaCyc_GJBQ_5184_MONOMER | -
MNXR7577_i: L-Arginine,NADPH:oxygen oxidoreductase (nitric-oxide-forming) | 4 H2O + 2 L-citrulline zwitterion + 2 nitric oxide + 3 NADP(+) <=> H(+) + 4 dioxygen + 3 NADPH + 2 L-argininium(1+) | intracellular | 1.14.13.165, 1.14.13.39 | BMB171_C5040 or BMB171_C0348 or MetaCyc_GJBQ_5184_MONOMER | -
MNXR782_i: 2-(Nomega-L-arginino)succinate arginine-lyase (fumarate-forming) | L-argininium(1+) + fumarate(2-) <=> (N(omega)-L-arginino)succinate(1-) | intracellular | 4.3.2.1 | BMB171_C3224 or BMB171_C4269 or MetaCyc_GJBQ_3339_MONOMER or MetaCyc_GJBQ_4388_MONOMER | -
MNXR783_i: L-Citrulline:L-aspartate ligase (AMP-forming) | H(+) + diphosphate(3-) + AMP + (N(omega)-L-arginino)succinate(1-) <=> L-citrulline zwitterion + ATP + L-aspartate(1-) | intracellular | 6.3.4.5 | BMB171_C4270 or MetaCyc_GJBQ_4389_MONOMER | -
MNXR777_i: L-Arginine iminohydrolase | H2O + L-argininium(1+) <=> NH4(+) + L-citrulline zwitterion | intracellular | 3.5.3.15, 3.5.3.6 | BMB171_C0348 or BMB171_C5040 or MetaCyc_GJBQ_418_MONOMER | -
MNXR8886_i: N-acetyl-L-citrulline amidohydrolase | H2O + N-acetyl-L-citrullinate <=> L-citrulline zwitterion + acetate | intracellular | 3.5.1.16, 3.5.1.- | BMB171_C0419 or BMB171_C2026 or MetaCyc_GJBQ_489_MONOMER or MetaCyc_GJBQ_2139_MONOMER | -
MNXR33333_i: L-Glutamate:NADP+ oxidoreductase (deaminating) | H2O + NADP(+) + L-glutamate <=> H(+) + NH4(+) + 2-oxoglutarate + NADPH | intracellular | 1.4.1.13, 1.4.1.2, 1.4.1.3, 1.4.1.4 | BMB171_C0452 or BMB171_C1324 or BMB171_C1377 or MetaCyc_GJBQ_522_MONOMER | -
MNXR6370_i: Carbon-dioxide:ammonia ligase (ADP-forming,carbamate-phosphorylating) | 3 H(+) + carbamoyl phosphate(2-) + 2 ADP + phosphate <=> CO(2) + NH4(+) + H2O + 2 ATP | intracellular | 6.3.4.16 | BMB171_C0351 or MetaCyc_GJBQ_3667_MONOMER or MetaCyc_GJBQ_3668_MONOMER | -
MNXR5599_i: L-Arginine:oxygen 2-oxidoreductase (decarboxylating) | dioxygen + L-argininium(1+) <=> CO(2) + H2O + 4-guanidiniumylbutanamide(1+) | intracellular | 1.13.12.1 | MetaCyc_GJBQ_31_MONOMER or MetaCyc_GJBQ_3743_MONOMER | -
MNXR778_i: L-arginine carboxy-lyase (agmatine-forming) | H(+) + L-argininium(1+) <=> CO(2) + agmatinium(2+) | intracellular | 4.1.1.19 | MetaCyc_GJBQ_31_MONOMER or MetaCyc_GJBQ_3743_MONOMER | -
MNXR558_i: Agmatine amidinohydrolase | H2O + agmatinium(2+) <=> urea + putrescine | intracellular | 3.5.3.11 | BMB171_C4964 or MetaCyc_GJBQ_3434_MONOMER or MetaCyc_GJBQ_5109_MONOMER | -
MNXR14923_i: 4-Aminobutyraldehyde:NAD+ oxidoreductase | H2O + 4-ammoniobutanal + NADP(+) <=> 2 H(+) + 4-aminobutanoate + NADPH | intracellular | 1.2.1.3 | BMB171_C1129 or BMB171_C2534 or BMB171_C3229 | -
MNXR337_i: 4-aminobutanal:NAD+ 1-oxidoreductase | H2O + 4-ammoniobutanal + NAD(+) <=> 2 H(+) + NADH(2-) + 4-aminobutanoate | intracellular | 1.2.1.-, 1.2.1.19, 1.2.1.3 | BMB171_C1129 or BMB171_C2534 or BMB171_C3229 | -
MNXR3689_i: N4-Acetylaminobutanal:NAD+ oxidoreductase | 2 H(+) + NADH(2-) + 4-acetamidobutanoate <=> 4-acetamidobutanal + H2O + NAD(+) | intracellular | 1.2.1.3 | BMB171_C1129 or BMB171_C2534 or BMB171_C3229 or MetaCyc_GJBQ_5400_MONOMER or MetaCyc_GJBQ_1242_MONOMER or MetaCyc_GJBQ_2649_MONOMER or MetaCyc_GJBQ_3344_MONOMER | -
MNXR4831_i: N-succinyl-L-glutamate 5-semialdehyde:NAD+ oxidoreductase | 2 H(+) + NADH(2-) + N-(3-carboxylatopropanoyl)-L-glutamate(3-) <=> N-succinyl-L-glutamic 5-semialdehyde(2-) + H2O + NAD(+) | intracellular | 1.2.1.71 | MetaCyc_GJBQ_5400_MONOMER or MetaCyc_GJBQ_1242_MONOMER or MetaCyc_GJBQ_2649_MONOMER or MetaCyc_GJBQ_3344_MONOMER | -
MNXR56693_i: L-proline:(acceptor) oxidoreductase | H(+) + AH2 + (S)-1-pyrroline-5-carboxylate <=> L-proline + an oxidized electron acceptor | intracellular | 1.5.99.8 | BMB171_C4616 or BMB171_C0181 or BMB171_C2679 or BMB171_C2821 or BMB171_C3799 | -
MNXR59113_i: R00135 | H2O + a peptide <=> L-proline + a peptide | intracellular | 3.4.11.5 | BMB171_C1952 or BMB171_C4306 | -
MNXR5681_i: proline racemase | D-proline zwitterion <=> L-proline | intracellular | 5.1.1.4 | BMB171_C0784 or BMB171_C2537 or MetaCyc_GJBQ_896_MONOMER or MetaCyc_GJBQ_2651_MONOMER or MetaCyc_GJBQ_2652_MONOMER | -
MNXR382_i: ATP:N-acetyl-L-glutamate 5-phosphotransferase | ATP + N-acetyl-L-glutamate(2-) <=> N-acetyl-L-gamma-glutamyl phosphate(3-) + ADP | intracellular | 2.7.2.8 | BMB171_C3793 or MetaCyc_GJBQ_3909_MONOMER | -